Beta oxidation of di-unsaturated fatty acids (n-6) (peroxisomal) in Homo sapiens
Subsystem of Generic genome-scale metabolic model of Homo sapiens (QuantitativeBiology/ai-hackathon-humangem), a genome-scale metabolic model of Homo sapiens. It holds 18 reactions and 10 genes.

1. long-chain-acyl-CoA dehydrogenase (linoleoyl-CoA), EC 1.3.8.8, 1.3.3.6
   FAD + linoleoyl-CoA <-> FADH2 + trans,cis,cis-2,9,12-octadecatrienoyl-CoA  (peroxisome)
   Genes: ACOX3 or ACOX1
   Evidence: PMID 10407780, 11356167, 8973539

2. enoyl-CoA hydratase (trans,cis,cis-2,9,12-octadecatrienoyl-CoA), EC 4.2.1.17
   H2O + trans,cis,cis-2,9,12-octadecatrienoyl-CoA -> (3S)-3-hydroxylinoleoyl-CoA  (peroxisome)
   Genes: HADHA and EHHADH and ECI1 and ECI2
   Evidence: PMID 9920399, 10407780, 7923814, 9568246

3. 3-hydroxyacyl-CoA dehydrogenase ((3S)-3-hydroxylinoleoyl-CoA), EC 1.1.1.35, 1.1.1.211
   (3S)-3-hydroxylinoleoyl-CoA + NAD+ -> 3-oxolinoleoyl-CoA + H+ + NADH  (peroxisome)
   Genes: ACAA1 and EHHADH and HSD17B4
   Evidence: PMID 7846063

4. acetyl-CoA C-acyltransferase (3-oxolinoleoyl-CoA), EC 2.3.1.16
   3-oxolinoleoyl-CoA + CoA -> acetyl-CoA + cis,cis-palmito-7,10-dienoyl-CoA  (peroxisome)
   Genes: ACAA1 and MYO5B
   Evidence: PMID 10407780, 9920399, 7923814, 9568246 Closed in the default model.

5. long-chain-acyl-CoA dehydrogenase (cis,cis-palmito-7,10-dienoyl-CoA), EC 1.3.8.8, 1.3.3.6
   cis,cis-palmito-7,10-dienoyl-CoA + FAD <-> FADH2 + trans,cis,cis-2,7,10-hexadecatrienoyl-CoA  (peroxisome)
   Genes: ACOX3 or ACOX1
   Evidence: PMID 10407780, 11356167, 8973539

6. enoyl-CoA hydratase (trans,cis,cis-2,7,10-hexadecatrienoyl-CoA), EC 4.2.1.17
   H2O + trans,cis,cis-2,7,10-hexadecatrienoyl-CoA -> (3S)-3-hydroxy-cis,cis-palmito-7,10-dienoyl-CoA  (peroxisome)
   Genes: HADHA and EHHADH and ECI1 and ECI2
   Evidence: PMID 9920399, 9568246, 7923814, 10407780, 7775433, 10407780

7. 3-hydroxyacyl-CoA dehydrogenase, EC 1.1.1.35, 1.1.1.211
   (3S)-3-hydroxy-cis,cis-palmito-7,10-dienoyl-CoA + NAD+ -> 3-oxo-cis,cis-7,10-hexadecadienoyl-CoA + H+ + NADH  (peroxisome)
   Genes: ACAA1 and EHHADH and HSD17B4
   Evidence: PMID 10407780, 7775433

8. acetyl-CoA C-acyltransferase (3-oxo-cis,cis-7,10-hexadecadienoyl-CoA), EC 2.3.1.16
   3-oxo-cis,cis-7,10-hexadecadienoyl-CoA + CoA -> acetyl-CoA + (5Z,8Z)-tetradecadienoyl-CoA  (peroxisome)
   Genes: ACAA1 and MYO5B
   Evidence: PMID 10407780, 9568246, 7923814, 9920399, 7775433, 10407780 Closed in the default model.

9. long-chain-acyl-CoA dehydrogenase (cis,cis-myristo-5,8-dienoyl-CoA), EC 1.3.8.8, 1.3.3.6
   (5Z,8Z)-tetradecadienoyl-CoA + FAD <-> FADH2 + trans-2-cis,cis-5,8-tetradecatrienoyl-CoA  (peroxisome)
   Genes: ACOX3 or ACOX1
   Evidence: PMID 10407780, 11356167, 8973539

10. enoyl-CoA hydratase (trans-2-cis,cis-5,8-tetradecatrienoyl-CoA), EC 4.2.1.17
   H2O + trans-2-cis,cis-5,8-tetradecatrienoyl-CoA -> 3(S)-hydroxy-(5Z,8Z)-tetradecadienoyl-CoA  (peroxisome)
   Genes: HADHA and EHHADH and ECI1 and ECI2
   Evidence: PMID 9920399, 10407780, 7923814, 9568246

11. 3-hydroxyacyl-CoA dehydrogenase (3(S)-hydroxy-(5Z,8Z)-tetradecadienoyl-CoA), EC 1.1.1.35, 1.1.1.211
   3(S)-hydroxy-(5Z,8Z)-tetradecadienoyl-CoA + NAD+ -> 3-oxo-cis,cis-5,8-tetradecadienoyl-CoA + H+ + NADH  (peroxisome)
   Genes: ACAA1 and EHHADH and HSD17B4
   Evidence: PMID 11451959

12. acetyl-CoA C-acyltransferase (3-oxo-cis,cis-5,8-tetradecadienoyl-CoA), EC 2.3.1.16
   3-oxo-cis,cis-5,8-tetradecadienoyl-CoA + CoA -> acetyl-CoA + cis,cis-3,6-dodecadienoyl-CoA  (peroxisome)
   Genes: ACAA1 or SCP2
   Evidence: PMID 10407780, 9920399, 7923814, 9568246

13. cis,cis-3,6-Dodecadienoyl-CoA delta3-cis-delta2-trans-isomerase, EC 5.3.3.8
   cis,cis-3,6-dodecadienoyl-CoA -> trans,cis-lauro-2,6-dienoyl-CoA  (peroxisome)
   Genes: HADHA and EHHADH and ECI1 and ECI2
   Evidence: PMID 10407780

14. enoyl-CoA hydratase (trans,cis-lauro-2,6-dienoyl-CoA), EC 4.2.1.17
   H2O + trans,cis-lauro-2,6-dienoyl-CoA -> (3S)-3-hydroxydodec-cis-6-enoyl-CoA  (peroxisome)
   Genes: HADHA and EHHADH and ECI1 and ECI2
   Evidence: PMID 9920399, 10407780, 7923814, 9568246

15. 3-hydroxyacyl-CoA dehydrogenase ((3S)-3-hydroxydodec-cis-6-enoyl-CoA), EC 1.1.1.35, 1.1.1.211
   (3S)-3-hydroxydodec-cis-6-enoyl-CoA + NAD+ -> 3-oxolaur-6-cis-enoyl-CoA + H+ + NADH  (peroxisome)
   Genes: ACAA1 and EHHADH and HSD17B4

16. acetyl-CoA C-acyltransferase (3-oxolaur-6-cis-enoyl-CoA), EC 2.3.1.16
   3-oxolaur-6-cis-enoyl-CoA + CoA -> 4-cis-decenoyl-CoA + acetyl-CoA  (peroxisome)
   Genes: ACAA1 and MYO5B
   Evidence: PMID 7923814, 9920399, 10407780, 9568246 Closed in the default model.

17. acyl-CoA oxidase (4-cis-decenoyl-CoA), EC 1.3.3.6
   4-cis-decenoyl-CoA -> 2 H+ + 2-trans-4-cis-decadienoyl-CoA  (peroxisome)
   Genes: ACOX3 or ACOX1
   Evidence: PMID 8973539, 10407780, 11356167

18. Delta(3)-Delta(2)-enoyl-CoA isomerase ((2E)-decenoyl-CoA), EC 5.3.3.8
   (2E)-decenoyl-CoA <-> trans-3-decenoyl-CoA  (peroxisome)
   Genes: HADHA and EHHADH and ECI1 and ECI2

Genes: ACOX3, ACOX1, HADHA, EHHADH, ECI1, ECI2, ACAA1, HSD17B4, MYO5B, SCP2